One subsystem of SRR9220047.asm1 (Gibbons-Lab/2021_microbiome_course_data), a genome-scale metabolic model of an organism or community that the file does not name: 4 reactions and 3 genes.
The model file names no subsystems; reactions are grouped by the subsystem or pathway that their identifiers have in BiGG, VMH, KEGG or MetaCyc, so a group may be only a fragment of its pathway.

reaction | equation | compartment | EC | gene rule | PMID
Malic enzyme (NAD) | L-Malate + NAD+ -> CO2 + NADH + Pyruvate | cytosol | 1.1.1.38, 1.1.1.39 | k141_149_62 | -
Malic enzyme (NADP) | L-Malate + NADP+ -> CO2 + NADPH + Pyruvate | cytosol | 1.1.1.40 | k141_149_62 or k141_175_7 | -
Inorganic diphosphatase | H2O + Diphosphate -> H+ + 2 Phosphate | cytosol | 3.6.1.1 | k141_89_35 | -
Inorganic triphosphatase | H2O + Inorganic triphosphate -> H+ + Phosphate + Diphosphate | cytosol | 3.6.1.25 | k141_89_35 | -

Genes: k141_149_62, k141_175_7, k141_89_35

Subsystem: Anaplerotic Reactions